TBE6-bin-01 (celawson87/reverseEcology): genome-scale metabolic model of an organism or community that the file does not name
File TBE6-bin-01.xml in the GitHub repository celawson87/reverseEcology.

The model has 764 reactions, 934 metabolites and 374 genes. Metabolites by compartment: cytosol 933, extracellular 1.
The model file names no subsystems; reactions are grouped by the subsystem or pathway that their identifiers have in BiGG, VMH, KEGG or MetaCyc, so a group may be only a fragment of its pathway.

Subsystems (reactions, genes):
- Reactions with no subsystem: 237, 101
- Purine metabolism: 36, 32
- Pyrimidine metabolism: 33, 31
- Fatty acid biosynthesis: 26, 7
- Glycolysis / Gluconeogenesis: 19, 28
- Arginine and proline metabolism: 19, 22
- Fatty acid elongation: 18, 3
- Glycine, serine and threonine metabolism: 18, 24
- Valine, leucine and isoleucine degradation: 17, 10
- Phenylalanine, tyrosine and tryptophan biosynthesis: 16, 16
- Histidine metabolism: 14, 21
- Cysteine and methionine metabolism: 13, 12
- Folate biosynthesis: 11, 6
- Alanine, aspartate and glutamate metabolism: 11, 14
- Citrate cycle (TCA cycle): 10, 16
- Pantothenate and CoA biosynthesis: 10, 10
- Terpenoid backbone biosynthesis: 10, 8
- Valine, leucine and isoleucine biosynthesis: 10, 8
- Tryptophan metabolism: 9, 7
- Nicotinate and nicotinamide metabolism: 9, 9
- Vitamin B6 metabolism: 9, 8
- One carbon pool by folate: 8, 6
- Peptidoglycan biosynthesis: 7, 6
- Propanoate metabolism: 7, 4
- Naphthalene degradation: 7, 3
- Pentose phosphate pathway: 7, 7
- Ubiquinone and other terpenoid-quinone biosynthesis: 7, 10
- Transport: 6, 30
- Primary bile acid biosynthesis: 6, 2
- Glyoxylate and dicarboxylate metabolism: 6, 7
- Amino sugar and nucleotide sugar metabolism: 6, 6
- Carotenoid biosynthesis: 5, 3
- Glycerophospholipid metabolism: 5, 3
- Tyrosine metabolism: 5, 6
- Fatty Acid Degradation: 5, 5
- Riboflavin metabolism: 5, 3
- Pyruvate metabolism: 5, 7
- Pentose and glucuronate interconversions: 4, 6
- Lysine biosynthesis: 4, 4
- Geraniol degradation: 4, 2
- D-Glutamine and D-glutamate metabolism: 4, 4
- Porphyrin and chlorophyll metabolism: 4, 6
- beta-Alanine metabolism: 4, 8
- Fructose and mannose metabolism: 3, 6
- Starch and sucrose metabolism: 3, 4
- alpha-Linolenic acid metabolism: 3, 1
- Butanoate metabolism: 3, 3
- Galactose metabolism: 3, 4
- Drug metabolism - cytochrome P450: 3, 2
- Phenylalanine metabolism: 3, 6
- Glycerolipid metabolism: 3, 7
- Flavone and flavonol biosynthesis: 2, 3
- Limonene and pinene degradation: 2, 1
- Ascorbate and aldarate metabolism: 2, 2
- Ether lipid metabolism: 2, 1
- D-Arginine and D-ornithine metabolism: 2, 1
- Polycyclic aromatic hydrocarbon degradation: 2, 1
- Chloroalkane and chloroalkene degradation: 2, 2
- sophoraflavanone G biosynthesis: 2, 2
- Glutathione metabolism: 2, 6
- L-idonate degradation: 2, 1
- aerobic respiration I (cytochrome c): 2, 3
- Lysine degradation: 2, 2
- Thiamine metabolism: 2, 5
- Zeatin biosynthesis: 2, 1
- long-chain fatty acid activation: 2, 1
- superpathway of purines degradation in plants: 1, 1
- homospermidine biosynthesis: 1, 1
- Tropane, piperidine and pyridine alkaloid biosynthesis: 1, 1
- citrate lyase activation: 1, 2
- Sphingolipid metabolism: 1, 2
- Clavulanic acid biosynthesis: 1, 1
- Streptomycin biosynthesis: 1, 1
- Indole alkaloid biosynthesis: 1, 1
- Taurine and hypotaurine metabolism: 1, 1
- superpathway of chorismate metabolism: 1, 1
- Nitrogen metabolism: 1, 1
- rubber biosynthesis: 1, 1
- Inositol phosphate metabolism: 1, 2
- heterolactic fermentation: 1, 1
- ATP biosynthesis: 1, 6
- Steroid biosynthesis: 1, 1
- D-Alanine metabolism: 1, 1
- Caprolactam degradation: 1, 1
- Lipopolysaccharide biosynthesis: 1, 1
- Toluene degradation: 1, 1
- Cyanoamino acid metabolism: 1, 1
- ophiobolin F biosynthesis: 1, 1
- enterobacterial common antigen biosynthesis: 1, 1
- Metabolism of xenobiotics by cytochrome P450: 1, 2
- Retinol metabolism: 1, 2
- Carbon fixation in photosynthetic organisms: 1, 1
- L-lysine biosynthesis V: 1, 1
- Sesquiterpenoid and triterpenoid biosynthesis: 1, 1
- Carbon fixation pathways in prokaryotes: 1, 2
- superpathway of cytosolic glycolysis (plants), pyruvate dehydrogenase and TCA cycle: 1, 1
- Drug metabolism - other enzymes: 1, 2
- Methane metabolism: 1, 1
- superpathway of histidine, purine, and pyrimidine biosynthesis: 1, 2
- 2'-deoxymugineic acid phytosiderophore biosynthesis: 1, 1